One subsystem of SRR9205996.asm1 (Gibbons-Lab/2021_microbiome_course_data), a genome-scale metabolic model of an organism or community that the file does not name: 3 reactions and 6 genes.
The model file names no subsystems; reactions are grouped by the subsystem or pathway that their identifiers have in BiGG, VMH, KEGG or MetaCyc, so a group may be only a fragment of its pathway.

- 7,8-Dihydrofolate + H+ + NADH -> NAD+ + 5,6,7,8-Tetrahydrofolate in the cytosol. Dihydrofolate reductase (NAD+) (EC 1.5.1.3), encoded by k141_21_36 or k141_21_37.
- S Aminomethyldihydrolipoylprotein CH6NS2X + 5,6,7,8-Tetrahydrofolate -> Dihydrolipolprotein H2S2X + 5,10-Methylenetetrahydrofolate + Ammonium in the cytosol. Glycine cleavage complex (EC 2.1.2.10), encoded by k141_15_148 or k141_15_150 or (k141_15_149 and k141_15_150).
- N1-(5-Phospho-D-ribosyl)glycinamide + H2O + 5,10-Methenyltetrahydrofolate -> N2-Formyl-N1-(5-phospho-D-ribosyl)glycinamide + 2 H+ + 5,6,7,8-Tetrahydrofolate in the cytosol. FGFT_1, encoded by k141_12_3.

Subsystem: One carbon pool by folate